One subsystem of 463025.4 (emmamglass/ProbioticsAndWomensHealth), a genome-scale metabolic model of Bordetella bronchialis: 8 reactions and 22 genes.
The model file names no subsystems; reactions are grouped by the subsystem or pathway that their identifiers have in BiGG, VMH, KEGG or MetaCyc, so a group may be only a fragment of its pathway.
The model names genes by KEGG entries, such as malk:MalAC0309_0109. These are probably homologs, not this organism's own genes.

1. Formaldehyde dehydrogenase, EC 1.2.1.46
   Formaldehyde + H2O + NAD ⇌ NADH + Formate + 2 H+  (cytosol)
   Genes: malk:MalAC0309_0109

2. Reduced Ferredoxin:Acetylene Oxidoreductase (Atp-Hydrolysing), EC 1.18.6.1
   Ethyne + H2O + ATP + H+ + Reducedferredoxin ⇌ Ethylene + ADP + Phosphate + Oxidizedferredoxin  (cytosol)
   Genes: mig:Metig_1419

3. Chloroacetaldehyde:NAD+ oxidoreductase, EC 1.2.1.-, 1.2.1.3
   2-Chloroethanal + H2O + NAD ⇌ Chloroacetic acid + NADH + 2 H+  (cytosol)
   Genes: psul:AU252_01555 or bbro:BAU06_00435 or cnc:CNE_BB1p05400

4. cis-1,3-Dichloropropene chlorohydrolase, EC 3.8.1.5
   cis-1,3-Dichloropropene + H2O ⇌ H+ + Cl- + cis-3-Chloro-2-propene-1-ol  (cytosol)
   Genes: dia:Dtpsy_1592

5. 1,2-Dichloroethane halidohydrolase, EC 3.8.1.5
   Dutch liquid + H2O ⇌ 2-Chloroethanol + H+ + Cl-  (cytosol)
   Genes: dia:Dtpsy_1592

6. trans-1,3-Dichloropropene chlorohydrolase, EC 3.8.1.5
   trans-1,3-Dichloropropene + H2O ⇌ trans-3-Chloro-2-propene-1-ol + H+ + Cl-  (cytosol)
   Genes: dia:Dtpsy_1592

7. cis-3-Chloro-2-propene-1-ol:NAD+ oxidoreductase, EC 1.1.1.1
   cis-3-Chloro-2-propene-1-ol + NAD ⇌ cis-3-Chloroallyl aldehyde + NADH + H+  (cytosol)
   Genes: lfu:HR49_11570 or bxe:Bxe_C1266 or bhz:ACR54_02022 or nen:NCHU2750_03280 or bbro:BAU06_13590 or bbro:BAU06_19255 or bbro:BAU06_00940 or rle:pRL100135 or reh:H16_B1699 or bxe:Bxe_B2357 or rle:RL3344 or esi:Exig_1536 or rle:pRL120602 or acac:EYQ97_13520 or sli:Slin_4200 or bxe:Bxe_B1066

8. rxn06890, EC 1.2.1.3
   H2O + cis-3-Chloroallyl aldehyde → cis-3-Chloroacrylic acid + 3 H+  (cytosol)
   Genes: psul:AU252_01555 or bbro:BAU06_00435 or cnc:CNE_BB1p05400

Genes: lfu:HR49_11570, bxe:Bxe_C1266, bhz:ACR54_02022, nen:NCHU2750_03280, bbro:BAU06_13590, bbro:BAU06_19255, bbro:BAU06_00940, rle:pRL100135, reh:H16_B1699, bxe:Bxe_B2357, rle:RL3344, esi:Exig_1536, rle:pRL120602, acac:EYQ97_13520, sli:Slin_4200, bxe:Bxe_B1066, malk:MalAC0309_0109, mig:Metig_1419, psul:AU252_01555, bbro:BAU06_00435, cnc:CNE_BB1p05400, dia:Dtpsy_1592

Subsystem: Chloroalkane and chloroalkene degradation